Model Exported from COBRA Toolbox (hongzhonglu/yeast_GEM_multi_omics_analysis): Glycerophospholipid metabolism
Organism: Saccharomyces cerevisiae S288C
155 reactions and 22 genes.

- FAD + glycerol 3-phosphate + H+ -> dihydroxyacetone phosphate + FADH2 in the cytoplasm. glycerol-3-phosphate dehydrogenase (fad), encoded by GUT2. model.S(606,384) curated (PR #222)
- dihydroxyacetone phosphate + H+ + NADH -> glycerol 3-phosphate + NAD in the cytoplasm. glycerol-3-phosphate dehydrogenase (NAD), encoded by GPD1 or GPD2.
- CTP + H+ + phosphatidate (1-18:1, 2-16:1) <-> diphosphate + CDP-diacylglycerol (1-18:1, 2-16:1) in the cytoplasm. CDP-diacylglycerol synthase (1-18:1, 2-16:1), mitochondrial membrane, encoded by CDS1.
- CTP + H+ + phosphatidate (1-16:0, 2-18:1) <-> diphosphate + CDP-diacylglycerol (1-16:0, 2-18:1) in the cytoplasm. CDP-diacylglycerol synthase (1-16:0, 2-18:1), mitochondrial membrane, encoded by CDS1.
- CDP-diacylglycerol (1-16:0, 2-18:1) + glycerol 3-phosphate -> CMP + 3-(3-sn-phosphatidyl)-sn-glycerol 1-phosphate (1-16:0, 2-18:1) in the cytoplasm. phosphatidylglycerolphosphate synthase (1-16:0, 2-18:1), mitochondrial membrane, encoded by PGS1. model.S(1588,1232) curated (PR #222)
- 3-(3-sn-phosphatidyl)-sn-glycerol 1-phosphate (1-16:0, 2-18:1) + H2O -> 2 H+ + phosphate + phosphatidylglycerol (1-16:0, 2-18:1) in the cytoplasm. PGP phosphatase (1-16:0, 2-18:1), mitochondrial membrane, encoded by GEP4. model.S(1588,1238) curated (PR #222)
- CDP-diacylglycerol (1-16:1, 2-18:1) + phosphatidylglycerol (1-16:0, 2-18:1) -> 2 H+ + CMP + cardiolipin (1-16:1, 2-18:1, 3-16:0, 4-18:1) in the cytoplasm. CL synthase (1-16:1, 2-18:1, 3-16:0, 4-18:1), mitochondrial membrane, encoded by CRD1. model.S(1588,1274) curated (PR #222)
- H2O + phosphatidylglycerol (1-16:0, 2-18:1) -> 2 H+ + glycerol 3-phosphate + diglyceride (1-16:0, 2-18:1) in the cytoplasm. PG phospholipase C (1-16:0, 2-18:1), mitochondrial membrane, encoded by PGC1. model.S(1588,1776) curated (PR #222)
- CDP-diacylglycerol (1-16:0, 2-16:1) + glycerol 3-phosphate -> CMP + 3-(3-sn-phosphatidyl)-sn-glycerol 1-phosphate (1-16:0, 2-16:1) in the cytoplasm. phosphatidylglycerolphosphate synthase (1-16:0, 2-16:1), mitochondrial membrane, encoded by PGS1. model.S(1588,1228) curated (PR #222)
- 3-(3-sn-phosphatidyl)-sn-glycerol 1-phosphate (1-16:0, 2-16:1) + H2O -> 2 H+ + phosphatidylglycerol (1-16:0, 2-16:1) + phosphate in the cytoplasm. PGP phosphatase (1-16:0, 2-16:1), mitochondrial membrane, encoded by GEP4. model.S(1588,1234) curated (PR #222)
- CDP-diacylglycerol (1-16:0, 2-16:1) + phosphatidylglycerol (1-16:0, 2-16:1) -> 2 H+ + CMP + cardiolipin (1-16:0, 2-16:1, 3-16:0, 4-16:1) in the cytoplasm. CL synthase (1-16:0, 2-16:1, 3-16:0, 4-16:1), mitochondrial membrane, encoded by CRD1. model.S(1588,1240) curated (PR #222)
- H2O + cardiolipin (1-16:0, 2-16:1, 3-16:0, 4-16:1) -> H+ + palmitate + monolysocardiolipin (1-16:0, 2-16:1, 4-16:1) in the cytoplasm. CL (1-16:0, 2-16:1, 3-16:0, 4-16:1) phospholipase (3-position), mitochondrial membrane, encoded by CLD1.
- monolysocardiolipin (1-16:0, 2-16:1, 4-16:1) + phosphatidylcholine (1-16:0, 2-18:1) <-> cardiolipin (1-16:0, 2-16:1, 3-18:1, 4-16:1) + 1-acylglycerophosphocholine (16:0) in the cytoplasm. MLCL (1-16:0, 2-16:1, 4-16:1):PC (1-16:0, 2-18:1) acyltransferase, mitochondrial membrane, encoded by TAZ1.
- monolysocardiolipin (2-16:1, 3-16:1, 4-16:1) + phosphatidylcholine (1-16:0, 2-18:1) <-> cardiolipin (1-18:1, 2-16:1, 3-16:1, 4-16:1) + 1-acylglycerophosphocholine (16:0) in the cytoplasm. MLCL (2-16:1, 3-16:1, 4-16:1):PC (1-16:0, 2-18:1) acyltransferase, mitochondrial membrane, encoded by TAZ1.
- monolysocardiolipin (2-16:1, 3-16:0, 4-18:1) + phosphatidylcholine (1-16:0, 2-16:1) <-> cardiolipin (1-16:1, 2-16:1, 3-16:0, 4-18:1) + 1-acylglycerophosphocholine (16:0) in the cytoplasm. MLCL (2-16:1, 3-16:0, 4-18:1):PC (1-16:0, 2-16:1) acyltransferase, mitochondrial membrane, encoded by TAZ1.
- monolysocardiolipin (1-16:1, 2-16:1, 4-16:1) + phosphatidylcholine (1-16:0, 2-16:1) <-> cardiolipin (1-16:1, 2-16:1, 3-16:1, 4-16:1) + 1-acylglycerophosphocholine (16:0) in the cytoplasm. MLCL (1-16:1, 2-16:1, 4-16:1):PC (1-16:0, 2-16:1) acyltransferase, mitochondrial membrane, encoded by TAZ1.
- monolysocardiolipin (1-16:1, 2-16:1, 4-16:1) + phosphatidylcholine (1-16:0, 2-18:1) <-> cardiolipin (1-16:1, 2-16:1, 3-18:1, 4-16:1) + 1-acylglycerophosphocholine (16:0) in the cytoplasm. MLCL (1-16:1, 2-16:1, 4-16:1):PC (1-16:0, 2-18:1) acyltransferase, mitochondrial membrane, encoded by TAZ1.
- monolysocardiolipin (1-16:0, 2-18:1, 4-16:1) + phosphatidylcholine (1-16:0, 2-16:1) <-> cardiolipin (1-16:0, 2-18:1, 3-16:1, 4-16:1) + 1-acylglycerophosphocholine (16:0) in the cytoplasm. MLCL (1-16:0, 2-18:1, 4-16:1):PC (1-16:0, 2-16:1) acyltransferase, mitochondrial membrane, encoded by TAZ1.
- 1-acylglycerophosphocholine (16:0) + palmitoleoyl-CoA(4-) -> phosphatidylcholine (1-16:0, 2-16:1) + coenzyme A in the cytoplasm. lysoPC acyltransferase (1-16:0, 2-16:1), mitochondrial membrane, no gene assigned.
- 1-acylglycerophosphocholine (16:0) + oleoyl-CoA -> phosphatidylcholine (1-16:0, 2-18:1) + coenzyme A in the cytoplasm. lysoPC acyltransferase (1-16:0, 2-18:1), mitochondrial membrane, no gene assigned.
- CDP-diacylglycerol (1-18:0, 2-16:1) + glycerol 3-phosphate -> CMP + 3-(3-sn-phosphatidyl)-sn-glycerol 1-phosphate (1-18:0, 2-16:1) in the cytoplasm. phosphatidylglycerolphosphate synthase (1-18:0, 2-16:1), mitochondrial membrane, encoded by PGS1. model.S(1588,1230) curated (PR #222)
- 3-(3-sn-phosphatidyl)-sn-glycerol 1-phosphate (1-18:0, 2-16:1) + H2O -> 2 H+ + phosphate + phosphatidylglycerol (1-18:0, 2-16:1) in the cytoplasm. PGP phosphatase (1-18:0, 2-16:1), mitochondrial membrane, encoded by GEP4. model.S(1588,1236) curated (PR #222)
- CDP-diacylglycerol (1-18:0, 2-16:1) + phosphatidylglycerol (1-18:0, 2-16:1) -> 2 H+ + CMP + cardiolipin (1-18:0, 2-16:1, 3-18:0, 4-16:1) in the cytoplasm. CL synthase (1-18:0, 2-16:1, 3-18:0, 4-16:1), mitochondrial membrane, encoded by CRD1. model.S(1588,1254) curated (PR #222)
- H2O + cardiolipin (1-18:0, 2-16:1, 3-18:0, 4-16:1) -> H+ + monolysocardiolipin (2-16:1, 3-18:0, 4-16:1) + stearate in the cytoplasm. CL (1-18:0, 2-16:1, 3-18:0, 4-16:1) phospholipase (1-position), mitochondrial membrane, encoded by CLD1.
- CDP-diacylglycerol (1-18:1, 2-16:1) + L-serine -> 2 H+ + CMP + phosphatidyl-L-serine (1-18:1, 2-16:1) in the cytoplasm. PS synthase (1-18:1, 2-16:1), ER membrane, encoded by CHO1. model.S(1281,1141) curated (PR #222)
- CDP-diacylglycerol (1-16:1, 2-18:1) + L-serine -> 2 H+ + CMP + phosphatidyl-L-serine (1-16:1, 2-18:1) in the cytoplasm. PS synthase (1-16:1, 2-18:1), ER membrane, encoded by CHO1. model.S(1281,1143) curated (PR #222)
- CDP-diacylglycerol (1-18:1, 2-18:1) + L-serine -> 2 H+ + CMP + phosphatidyl-L-serine (1-18:1, 2-18:1) in the cytoplasm. PS synthase (1-18:1, 2-18:1), ER membrane, encoded by CHO1. model.S(1281,1145) curated (PR #222)
- phosphatidyl-L-serine (1-16:0, 2-16:1) -> carbon dioxide + phosphatidylethanolamine (1-16:0, 2-16:1) in the cytoplasm. PS decarboxylase (1-16:0, 2-16:1), mitochondrial membrane, encoded by PSD1. model.S(1588,1156) curated (PR #222)
- phosphatidyl-L-serine (1-16:1, 2-16:1) -> carbon dioxide + phosphatidylethanolamine (1-16:1, 2-16:1) in the cytoplasm. PS decarboxylase (1-16:1, 2-16:1), mitochondrial membrane, encoded by PSD1. model.S(1588,1157) curated (PR #222)
- phosphatidyl-L-serine (1-18:0, 2-16:1) -> carbon dioxide + phosphatidylethanolamine (1-18:0, 2-16:1) in the cytoplasm. PS decarboxylase (1-18:0, 2-16:1), mitochondrial membrane, encoded by PSD1. model.S(1588,1158) curated (PR #222)
- phosphatidyl-L-serine (1-18:1, 2-16:1) -> carbon dioxide + phosphatidylethanolamine (1-18:1, 2-16:1) in the cytoplasm. PS decarboxylase (1-18:1, 2-16:1), mitochondrial membrane, encoded by PSD1. model.S(1588,1159) curated (PR #222)
- phosphatidyl-L-serine (1-16:0, 2-18:1) -> carbon dioxide + phosphatidylethanolamine (1-16:0, 2-18:1) in the cytoplasm. PS decarboxylase (1-16:0, 2-18:1), mitochondrial membrane, encoded by PSD1. model.S(1588,1160) curated (PR #222)
- phosphatidyl-L-serine (1-16:1, 2-18:1) -> carbon dioxide + phosphatidylethanolamine (1-16:1, 2-18:1) in the cytoplasm. PS decarboxylase (1-16:1, 2-18:1), mitochondrial membrane, encoded by PSD1. model.S(1588,1161) curated (PR #222)
- phosphatidyl-L-serine (1-18:0, 2-18:1) -> carbon dioxide + phosphatidylethanolamine (1-18:0, 2-18:1) in the cytoplasm. PS decarboxylase (1-18:0, 2-18:1), mitochondrial membrane, encoded by PSD1. model.S(1588,1162) curated (PR #222)
- phosphatidyl-L-serine (1-18:1, 2-18:1) -> carbon dioxide + phosphatidylethanolamine (1-18:1, 2-18:1) in the cytoplasm. PS decarboxylase (1-18:1, 2-18:1), mitochondrial membrane, encoded by PSD1. model.S(1588,1163) curated (PR #222)
- phosphatidyl-L-serine (1-16:0, 2-16:1) -> carbon dioxide + phosphatidylethanolamine (1-16:0, 2-16:1) in the cytoplasm. PS decarboxylase (1-16:0, 2-16:1), Golgi membrane, encoded by PSD2. model.S(1640,1164) curated (PR #222)
- phosphatidyl-L-serine (1-16:1, 2-16:1) -> carbon dioxide + phosphatidylethanolamine (1-16:1, 2-16:1) in the cytoplasm. PS decarboxylase (1-16:1, 2-16:1), Golgi membrane, encoded by PSD2. model.S(1640,1165) curated (PR #222)
- phosphatidyl-L-serine (1-18:0, 2-16:1) -> carbon dioxide + phosphatidylethanolamine (1-18:0, 2-16:1) in the cytoplasm. PS decarboxylase (1-18:0, 2-16:1), Golgi membrane, encoded by PSD2. model.S(1640,1166) curated (PR #222)
- phosphatidyl-L-serine (1-18:1, 2-16:1) -> carbon dioxide + phosphatidylethanolamine (1-18:1, 2-16:1) in the cytoplasm. PS decarboxylase (1-18:1, 2-16:1), Golgi membrane, encoded by PSD2. model.S(1640,1167) curated (PR #222)
- phosphatidyl-L-serine (1-16:0, 2-18:1) -> carbon dioxide + phosphatidylethanolamine (1-16:0, 2-18:1) in the cytoplasm. PS decarboxylase (1-16:0, 2-18:1), Golgi membrane, encoded by PSD2. model.S(1640,1168) curated (PR #222)
- phosphatidyl-L-serine (1-16:1, 2-18:1) -> carbon dioxide + phosphatidylethanolamine (1-16:1, 2-18:1) in the cytoplasm. PS decarboxylase (1-16:1, 2-18:1), Golgi membrane, encoded by PSD2. model.S(1640,1169) curated (PR #222)
- phosphatidyl-L-serine (1-18:0, 2-18:1) -> carbon dioxide + phosphatidylethanolamine (1-18:0, 2-18:1) in the cytoplasm. PS decarboxylase (1-18:0, 2-18:1), Golgi membrane, encoded by PSD2. model.S(1640,1170) curated (PR #222)
- phosphatidyl-L-serine (1-18:1, 2-18:1) -> carbon dioxide + phosphatidylethanolamine (1-18:1, 2-18:1) in the cytoplasm. PS decarboxylase (1-18:1, 2-18:1), Golgi membrane, encoded by PSD2. model.S(1640,1171) curated (PR #222)
- phosphatidyl-L-serine (1-16:0, 2-16:1) -> carbon dioxide + phosphatidylethanolamine (1-16:0, 2-16:1) in the cytoplasm. PS decarboxylase (1-16:0, 2-16:1), vacuolar membrane, encoded by PSD2. model.S(1658,1172) curated (PR #222)
- phosphatidyl-L-serine (1-16:1, 2-16:1) -> carbon dioxide + phosphatidylethanolamine (1-16:1, 2-16:1) in the cytoplasm. PS decarboxylase (1-16:1, 2-16:1), vacuolar membrane, encoded by PSD2. model.S(1658,1173) curated (PR #222)
- phosphatidyl-L-serine (1-18:0, 2-16:1) -> carbon dioxide + phosphatidylethanolamine (1-18:0, 2-16:1) in the cytoplasm. PS decarboxylase (1-18:0, 2-16:1), vacuolar membrane, encoded by PSD2. model.S(1658,1174) curated (PR #222)
- phosphatidyl-L-serine (1-18:1, 2-16:1) -> carbon dioxide + phosphatidylethanolamine (1-18:1, 2-16:1) in the cytoplasm. PS decarboxylase (1-18:1, 2-16:1), vacuolar membrane, encoded by PSD2. model.S(1658,1175) curated (PR #222)
- phosphatidyl-L-serine (1-16:0, 2-18:1) -> carbon dioxide + phosphatidylethanolamine (1-16:0, 2-18:1) in the cytoplasm. PS decarboxylase (1-16:0, 2-18:1), vacuolar membrane, encoded by PSD2. model.S(1658,1176) curated (PR #222)
- phosphatidyl-L-serine (1-16:1, 2-18:1) -> carbon dioxide + phosphatidylethanolamine (1-16:1, 2-18:1) in the cytoplasm. PS decarboxylase (1-16:1, 2-18:1), vacuolar membrane, encoded by PSD2. model.S(1658,1177) curated (PR #222)
- phosphatidyl-L-serine (1-18:0, 2-18:1) -> carbon dioxide + phosphatidylethanolamine (1-18:0, 2-18:1) in the cytoplasm. PS decarboxylase (1-18:0, 2-18:1), vacuolar membrane, encoded by PSD2. model.S(1658,1178) curated (PR #222)
- phosphatidyl-L-serine (1-18:1, 2-18:1) -> carbon dioxide + phosphatidylethanolamine (1-18:1, 2-18:1) in the cytoplasm. PS decarboxylase (1-18:1, 2-18:1), vacuolar membrane, encoded by PSD2. model.S(1658,1179) curated (PR #222)
- H+ + diglyceride (1-16:0, 2-16:1) + CTP -> phosphatidate (1-16:0, 2-16:1) + CDP in the cytoplasm. DAG kinase (1-16:0, 2-16:1), ER membrane, encoded by DGK1. model.S(1281,1204) curated (PR #222)
- H+ + phosphatidate (1-16:0, 2-16:1) + CTP <-> diphosphate + CDP-diacylglycerol (1-16:0, 2-16:1) in the cytoplasm. CDP-diacylglycerol synthase (1-16:0, 2-16:1), ER membrane, encoded by CDS1.
- CDP-diacylglycerol (1-16:0, 2-16:1) + L-serine -> 2 H+ + CMP + phosphatidyl-L-serine (1-16:0, 2-16:1) in the cytoplasm. PS synthase (1-16:0, 2-16:1), ER membrane, encoded by CHO1. model.S(1281,1138) curated (PR #222)
- H+ + diglyceride (1-16:1, 2-16:1) + CTP -> phosphatidate (1-16:1, 2-16:1) + CDP in the cytoplasm. DAG kinase (1-16:1, 2-16:1), ER membrane, encoded by DGK1. model.S(1281,1205) curated (PR #222)
- H+ + phosphatidate (1-16:1, 2-16:1) + CTP <-> diphosphate + CDP-diacylglycerol (1-16:1, 2-16:1) in the cytoplasm. CDP-diacylglycerol synthase (1-16:1, 2-16:1), ER membrane, encoded by CDS1.
- CDP-diacylglycerol (1-16:1, 2-16:1) + L-serine -> 2 H+ + CMP + phosphatidyl-L-serine (1-16:1, 2-16:1) in the cytoplasm. PS synthase (1-16:1, 2-16:1), ER membrane, encoded by CHO1. model.S(1281,1139) curated (PR #222)
- H+ + diglyceride (1-18:0, 2-16:1) + CTP -> phosphatidate (1-18:0, 2-16:1) + CDP in the cytoplasm. DAG kinase (1-18:0, 2-16:1), ER membrane, encoded by DGK1. model.S(1281,1206) curated (PR #222)
- H+ + phosphatidate (1-18:0, 2-16:1) + CTP <-> diphosphate + CDP-diacylglycerol (1-18:0, 2-16:1) in the cytoplasm. CDP-diacylglycerol synthase (1-18:0, 2-16:1), ER membrane, encoded by CDS1.
- CDP-diacylglycerol (1-18:0, 2-16:1) + L-serine -> 2 H+ + CMP + phosphatidyl-L-serine (1-18:0, 2-16:1) in the cytoplasm. PS synthase (1-18:0, 2-16:1), ER membrane, encoded by CHO1. model.S(1281,1140) curated (PR #222)
- H+ + diglyceride (1-18:1, 2-16:1) + CTP -> phosphatidate (1-18:1, 2-16:1) + CDP in the cytoplasm. DAG kinase (1-18:1, 2-16:1), ER membrane, encoded by DGK1. model.S(1281,1207) curated (PR #222)
- H+ + diglyceride (1-16:0, 2-18:1) + CTP -> phosphatidate (1-16:0, 2-18:1) + CDP in the cytoplasm. DAG kinase (1-16:0, 2-18:1), ER membrane, encoded by DGK1. model.S(1281,1208) curated (PR #222)
- H+ + phosphatidate (1-16:0, 2-18:1) + CTP <-> diphosphate + CDP-diacylglycerol (1-16:0, 2-18:1) in the cytoplasm. CDP-diacylglycerol synthase (1-16:0, 2-18:1), ER membrane, encoded by CDS1.
- CDP-diacylglycerol (1-16:0, 2-18:1) + L-serine -> 2 H+ + CMP + phosphatidyl-L-serine (1-16:0, 2-18:1) in the cytoplasm. PS synthase (1-16:0, 2-18:1), ER membrane, encoded by CHO1. model.S(1281,1142) curated (PR #222)
- H+ + diglyceride (1-16:1, 2-18:1) + CTP -> phosphatidate (1-16:1, 2-18:1) + CDP in the cytoplasm. DAG kinase (1-16:1, 2-18:1), ER membrane, encoded by DGK1. model.S(1281,1209) curated (PR #222)
- H+ + diglyceride (1-18:0, 2-18:1) + CTP -> phosphatidate (1-18:0, 2-18:1) + CDP in the cytoplasm. DAG kinase (1-18:0, 2-18:1), ER membrane, encoded by DGK1. model.S(1281,1210) curated (PR #222)
- H+ + phosphatidate (1-18:0, 2-18:1) + CTP <-> diphosphate + CDP-diacylglycerol (1-18:0, 2-18:1) in the cytoplasm. CDP-diacylglycerol synthase (1-18:0, 2-18:1), ER membrane, encoded by CDS1.
- CDP-diacylglycerol (1-18:0, 2-18:1) + L-serine -> 2 H+ + CMP + phosphatidyl-L-serine (1-18:0, 2-18:1) in the cytoplasm. PS synthase (1-18:0, 2-18:1), ER membrane, encoded by CHO1. model.S(1281,1144) curated (PR #222)
- H+ + diglyceride (1-18:1, 2-18:1) + CTP -> phosphatidate (1-18:1, 2-18:1) + CDP in the cytoplasm. DAG kinase (1-18:1, 2-18:1), ER membrane, encoded by DGK1. model.S(1281,1211) curated (PR #222)
- diglyceride (1-16:0, 2-16:1) + CDP-ethanolamine -> H+ + CMP + phosphatidylethanolamine (1-16:0, 2-16:1) in the cytoplasm. ethanolaminephosphotransferase (1-16:0, 2-16:1), ER membrane, encoded by EPT1.
- phosphatidylethanolamine (1-16:0, 2-16:1) + S-adenosyl-L-methionine -> H+ + S-adenosyl-L-homocysteine + phosphatidyl-N-methylethanolamine (1-16:0, 2-16:1) in the cytoplasm. PE methyltransferase (1-16:0, 2-16:1), ER membrane, encoded by CHO2 or OPI3.
- S-adenosyl-L-methionine + phosphatidyl-N-methylethanolamine (1-16:0, 2-16:1) -> H+ + S-adenosyl-L-homocysteine + phosphatidyl-N,N-dimethylethanolamine (1-16:0, 2-16:1) in the cytoplasm. phosphatidyl-N-methylethanolamine methyltransferase (1-16:0, 2-16:1), ER membrane, encoded by OPI3.
- S-adenosyl-L-methionine + phosphatidyl-N,N-dimethylethanolamine (1-16:0, 2-16:1) -> H+ + S-adenosyl-L-homocysteine + phosphatidylcholine (1-16:0, 2-16:1) in the cytoplasm. phosphatidyl-N,N-dimethylethanolamine methyltransferase (1-16:0, 2-16:1), ER membrane, encoded by OPI3.
- diglyceride (1-16:1, 2-16:1) + CDP-ethanolamine -> H+ + CMP + phosphatidylethanolamine (1-16:1, 2-16:1) in the cytoplasm. ethanolaminephosphotransferase (1-16:1, 2-16:1), ER membrane, encoded by EPT1.
- S-adenosyl-L-methionine + phosphatidylethanolamine (1-16:1, 2-16:1) -> H+ + S-adenosyl-L-homocysteine + phosphatidyl-N-methylethanolamine (1-16:1, 2-16:1) in the cytoplasm. PE methyltransferase (1-16:1, 2-16:1), ER membrane, encoded by CHO2 or OPI3.
- diglyceride (1-18:0, 2-16:1) + CDP-ethanolamine -> H+ + CMP + phosphatidylethanolamine (1-18:0, 2-16:1) in the cytoplasm. ethanolaminephosphotransferase (1-18:0, 2-16:1), ER membrane, encoded by EPT1.
- S-adenosyl-L-methionine + phosphatidylethanolamine (1-18:0, 2-16:1) -> H+ + S-adenosyl-L-homocysteine + phosphatidyl-N-methylethanolamine (1-18:0, 2-16:1) in the cytoplasm. PE methyltransferase (1-18:0, 2-16:1), ER membrane, encoded by CHO2 or OPI3.
- S-adenosyl-L-methionine + phosphatidyl-N-methylethanolamine (1-18:0, 2-16:1) -> H+ + S-adenosyl-L-homocysteine + phosphatidyl-N,N-dimethylethanolamine (1-18:0, 2-16:1) in the cytoplasm. phosphatidyl-N-methylethanolamine methyltransferase (1-18:0, 2-16:1), ER membrane, encoded by OPI3.
- S-adenosyl-L-methionine + phosphatidyl-N,N-dimethylethanolamine (1-18:0, 2-16:1) -> H+ + S-adenosyl-L-homocysteine + phosphatidylcholine (1-18:0, 2-16:1) in the cytoplasm. phosphatidyl-N,N-dimethylethanolamine methyltransferase (1-18:0, 2-16:1), ER membrane, encoded by OPI3.
- diglyceride (1-18:1, 2-16:1) + CDP-ethanolamine -> H+ + CMP + phosphatidylethanolamine (1-18:1, 2-16:1) in the cytoplasm. ethanolaminephosphotransferase (1-18:1, 2-16:1), ER membrane, encoded by EPT1.
- S-adenosyl-L-methionine + phosphatidylethanolamine (1-18:1, 2-16:1) -> H+ + S-adenosyl-L-homocysteine + phosphatidyl-N-methylethanolamine (1-18:1, 2-16:1) in the cytoplasm. PE methyltransferase (1-18:1, 2-16:1), ER membrane, encoded by CHO2 or OPI3.
- diglyceride (1-16:0, 2-18:1) + CDP-ethanolamine -> H+ + CMP + phosphatidylethanolamine (1-16:0, 2-18:1) in the cytoplasm. ethanolaminephosphotransferase (1-16:0, 2-18:1), ER membrane, encoded by EPT1.
- S-adenosyl-L-methionine + phosphatidylethanolamine (1-16:0, 2-18:1) -> H+ + S-adenosyl-L-homocysteine + phosphatidyl-N-methylethanolamine (1-16:0, 2-18:1) in the cytoplasm. PE methyltransferase (1-16:0, 2-18:1), ER membrane, encoded by CHO2 or OPI3.
- S-adenosyl-L-methionine + phosphatidyl-N-methylethanolamine (1-16:0, 2-18:1) -> H+ + S-adenosyl-L-homocysteine + phosphatidyl-N,N-dimethylethanolamine (1-16:0, 2-18:1) in the cytoplasm. phosphatidyl-N-methylethanolamine methyltransferase (1-16:0, 2-18:1), ER membrane, encoded by OPI3.
- S-adenosyl-L-methionine + phosphatidyl-N,N-dimethylethanolamine (1-16:0, 2-18:1) -> H+ + S-adenosyl-L-homocysteine + phosphatidylcholine (1-16:0, 2-18:1) in the cytoplasm. phosphatidyl-N,N-dimethylethanolamine methyltransferase (1-16:0, 2-18:1), ER membrane, encoded by OPI3.
- diglyceride (1-16:1, 2-18:1) + CDP-ethanolamine -> H+ + CMP + phosphatidylethanolamine (1-16:1, 2-18:1) in the cytoplasm. ethanolaminephosphotransferase (1-16:1, 2-18:1), ER membrane, encoded by EPT1.
- S-adenosyl-L-methionine + phosphatidylethanolamine (1-16:1, 2-18:1) -> H+ + S-adenosyl-L-homocysteine + phosphatidyl-N-methylethanolamine (1-16:1, 2-18:1) in the cytoplasm. PE methyltransferase (1-16:1, 2-18:1), ER membrane, encoded by CHO2 or OPI3.
- diglyceride (1-18:0, 2-18:1) + CDP-ethanolamine -> H+ + CMP + phosphatidylethanolamine (1-18:0, 2-18:1) in the cytoplasm. ethanolaminephosphotransferase (1-18:0, 2-18:1), ER membrane, encoded by EPT1.
- S-adenosyl-L-methionine + phosphatidylethanolamine (1-18:0, 2-18:1) -> H+ + S-adenosyl-L-homocysteine + phosphatidyl-N-methylethanolamine (1-18:0, 2-18:1) in the cytoplasm. PE methyltransferase (1-18:0, 2-18:1), ER membrane, encoded by CHO2 or OPI3.
- S-adenosyl-L-methionine + phosphatidyl-N-methylethanolamine (1-18:0, 2-18:1) -> H+ + S-adenosyl-L-homocysteine + phosphatidyl-N,N-dimethylethanolamine (1-18:0, 2-18:1) in the cytoplasm. phosphatidyl-N-methylethanolamine methyltransferase (1-18:0, 2-18:1), ER membrane, encoded by OPI3.
- S-adenosyl-L-methionine + phosphatidyl-N,N-dimethylethanolamine (1-18:0, 2-18:1) -> H+ + S-adenosyl-L-homocysteine + phosphatidylcholine (1-18:0, 2-18:1) in the cytoplasm. phosphatidyl-N,N-dimethylethanolamine methyltransferase (1-18:0, 2-18:1), ER membrane, encoded by OPI3.
- diglyceride (1-18:1, 2-18:1) + CDP-ethanolamine -> H+ + CMP + phosphatidylethanolamine (1-18:1, 2-18:1) in the cytoplasm. ethanolaminephosphotransferase (1-18:1, 2-18:1), ER membrane, encoded by EPT1.
- S-adenosyl-L-methionine + phosphatidylethanolamine (1-18:1, 2-18:1) -> H+ + S-adenosyl-L-homocysteine + phosphatidyl-N-methylethanolamine (1-18:1, 2-18:1) in the cytoplasm. PE methyltransferase (1-18:1, 2-18:1), ER membrane, encoded by CHO2 or OPI3.
- diglyceride (1-16:0, 2-16:1) + CDP-choline -> H+ + CMP + phosphatidylcholine (1-16:0, 2-16:1) in the cytoplasm. cholinephosphotransferase (1-16:0, 2-16:1), ER membrane, encoded by EPT1 or CPT1.
- diglyceride (1-16:1, 2-16:1) + CDP-choline -> H+ + CMP + phosphatidylcholine (1-16:1, 2-16:1) in the cytoplasm. cholinephosphotransferase (1-16:1, 2-16:1), ER membrane, encoded by EPT1 or CPT1.
- diglyceride (1-18:0, 2-16:1) + CDP-choline -> H+ + CMP + phosphatidylcholine (1-18:0, 2-16:1) in the cytoplasm. cholinephosphotransferase (1-18:0, 2-16:1), ER membrane, encoded by EPT1 or CPT1.
- diglyceride (1-18:1, 2-16:1) + CDP-choline -> H+ + CMP + phosphatidylcholine (1-18:1, 2-16:1) in the cytoplasm. cholinephosphotransferase (1-18:1, 2-16:1), ER membrane, encoded by EPT1 or CPT1.
- diglyceride (1-16:0, 2-18:1) + CDP-choline -> H+ + CMP + phosphatidylcholine (1-16:0, 2-18:1) in the cytoplasm. cholinephosphotransferase (1-16:0, 2-18:1), ER membrane, encoded by EPT1 or CPT1.
- diglyceride (1-16:1, 2-18:1) + CDP-choline -> H+ + CMP + phosphatidylcholine (1-16:1, 2-18:1) in the cytoplasm. cholinephosphotransferase (1-16:1, 2-18:1), ER membrane, encoded by EPT1 or CPT1.
- diglyceride (1-18:0, 2-18:1) + CDP-choline -> H+ + CMP + phosphatidylcholine (1-18:0, 2-18:1) in the cytoplasm. cholinephosphotransferase (1-18:0, 2-18:1), ER membrane, encoded by EPT1 or CPT1.
- diglyceride (1-18:1, 2-18:1) + CDP-choline -> H+ + CMP + phosphatidylcholine (1-18:1, 2-18:1) in the cytoplasm. cholinephosphotransferase (1-18:1, 2-18:1), ER membrane, encoded by EPT1 or CPT1.
- H2O + cardiolipin (1-16:0, 2-18:1, 3-18:0, 4-16:1) -> H+ + palmitate + monolysocardiolipin (2-18:1, 3-18:0, 4-16:1) in the cytoplasm. CL (1-16:0, 2-18:1, 3-18:0, 4-16:1) phospholipase (1-position), mitochondrial membrane, encoded by CLD1.
- monolysocardiolipin (2-18:1, 3-18:0, 4-16:1) + phosphatidylcholine (1-18:1, 2-16:1) <-> cardiolipin (1-16:1, 2-18:1, 3-18:0, 4-16:1) + 1-acylglycerophosphocholine (18:1) in the cytoplasm. MLCL (2-18:1, 3-18:0, 4-16:1):PC (1-18:1, 2-16:1) acyltransferase, mitochondrial membrane, encoded by TAZ1.
- H2O + cardiolipin (1-16:1, 2-18:1, 3-18:0, 4-16:1) -> H+ + stearate + monolysocardiolipin (1-16:1, 2-18:1, 4-16:1) in the cytoplasm. CL (1-16:1, 2-18:1, 3-18:0, 4-16:1) phospholipase (3-position), mitochondrial membrane, encoded by CLD1.
- monolysocardiolipin (2-18:1, 3-16:1, 4-18:1) + phosphatidylcholine (1-18:1, 2-16:1) <-> cardiolipin (1-16:1, 2-18:1, 3-16:1, 4-18:1) + 1-acylglycerophosphocholine (18:1) in the cytoplasm. MLCL (2-18:1, 3-16:1, 4-18:1):PC (1-18:1, 2-16:1) acyltransferase, mitochondrial membrane, encoded by TAZ1.
- monolysocardiolipin (1-16:1, 2-16:1, 4-18:1) + phosphatidylcholine (1-18:1, 2-16:1) <-> cardiolipin (1-16:1, 2-16:1, 3-16:1, 4-18:1) + 1-acylglycerophosphocholine (18:1) in the cytoplasm. MLCL (1-16:1, 2-16:1, 4-18:1):PC (1-18:1, 2-16:1) acyltransferase, mitochondrial membrane, encoded by TAZ1.
- monolysocardiolipin (1-16:0, 2-18:1, 4-16:1) + phosphatidylcholine (1-18:1, 2-18:1) <-> cardiolipin (1-16:0, 2-18:1, 3-18:1, 4-16:1) + 1-acylglycerophosphocholine (18:1) in the cytoplasm. MLCL (1-16:0, 2-18:1, 4-16:1):PC (1-18:1, 2-18:1) acyltransferase, mitochondrial membrane, encoded by TAZ1.
- H2O + cardiolipin (1-16:0, 2-18:1, 3-18:1, 4-16:1) -> H+ + palmitate + monolysocardiolipin (2-18:1, 3-18:1, 4-16:1) in the cytoplasm. CL (1-16:0, 2-18:1, 3-18:1, 4-16:1) phospholipase (1-position), mitochondrial membrane, encoded by CLD1.
- 1-acylglycerophosphocholine (18:1) + palmitoleoyl-CoA(4-) -> phosphatidylcholine (1-18:1, 2-16:1) + coenzyme A in the cytoplasm. lysoPC acyltransferase (1-18:1, 2-16:1), mitochondrial membrane, no gene assigned.
- 1-acylglycerophosphocholine (18:1) + oleoyl-CoA -> phosphatidylcholine (1-18:1, 2-18:1) + coenzyme A in the cytoplasm. lysoPC acyltransferase (1-18:1, 2-18:1), mitochondrial membrane, no gene assigned.
- H2O + cardiolipin (1-16:0, 2-16:1, 3-18:0, 4-16:1) -> H+ + stearate + monolysocardiolipin (1-16:0, 2-16:1, 4-16:1) in the cytoplasm. CL (1-16:0, 2-16:1, 3-18:0, 4-16:1) phospholipase (3-position), mitochondrial membrane, encoded by CLD1.
- H2O + cardiolipin (1-18:1, 2-16:1, 3-16:0, 4-18:1) -> H+ + palmitate + monolysocardiolipin (1-18:1, 2-16:1, 4-18:1) in the cytoplasm. CL (1-18:1, 2-16:1, 3-16:0, 4-18:1) phospholipase (3-position), mitochondrial membrane, encoded by CLD1.
- H2O + cardiolipin (1-16:0, 2-18:1, 3-16:0, 4-16:1) -> H+ + palmitate + monolysocardiolipin (1-16:0, 2-18:1, 4-16:1) in the cytoplasm. CL (1-16:0, 2-18:1, 3-16:0, 4-16:1) phospholipase (3-position), mitochondrial membrane, encoded by CLD1.
- H2O + cardiolipin (1-16:0, 2-18:1, 3-16:0, 4-18:1) -> H+ + palmitate + monolysocardiolipin (1-16:0, 2-18:1, 4-18:1) in the cytoplasm. CL (1-16:0, 2-18:1, 3-16:0, 4-18:1) phospholipase (3-position), mitochondrial membrane, encoded by CLD1.
- 1-acylglycerophosphocholine (18:0) + palmitoleoyl-CoA(4-) -> phosphatidylcholine (1-18:0, 2-16:1) + coenzyme A in the cytoplasm. lysoPC acyltransferase (1-18:0, 2-16:1), mitochondrial membrane, no gene assigned.
- 1-acylglycerophosphocholine (18:0) + oleoyl-CoA -> phosphatidylcholine (1-18:0, 2-18:1) + coenzyme A in the cytoplasm. lysoPC acyltransferase (1-18:0, 2-18:1), mitochondrial membrane, no gene assigned.
- H2O + phosphatidylethanolamine (1-16:0, 2-16:1) -> H+ + palmitoleate + 1-acylglycerophosphoethanolamine (16:0) in the cytoplasm. PE phospholipase B (1-16:0, 2-16:1), cell envelope, encoded by PLB2 or PLB1.
- H2O + 1-acylglycerophosphoethanolamine (16:0) -> H+ + palmitate + sn-glycero-3-phosphoethanolamine in the cytoplasm. LPE phospholipase B (16:0), cell envelope, encoded by PLB2 or PLB1.
- H2O + phosphatidylethanolamine (1-16:1, 2-16:1) -> H+ + palmitoleate + 1-acylglycerophosphoethanolamine (16:1) in the cytoplasm. PE phospholipase B (1-16:1, 2-16:1), cell envelope, encoded by PLB2 or PLB1.
- H2O + 1-acylglycerophosphoethanolamine (16:1) -> H+ + palmitoleate + sn-glycero-3-phosphoethanolamine in the cytoplasm. LPE phospholipase B (16:1), cell envelope, encoded by PLB2 or PLB1.
- H2O + phosphatidylethanolamine (1-18:0, 2-16:1) -> H+ + palmitoleate + 1-acylglycerophosphoethanolamine (18:0) in the cytoplasm. PE phospholipase B (1-18:0, 2-16:1), cell envelope, encoded by PLB2 or PLB1.
- H2O + 1-acylglycerophosphoethanolamine (18:0) -> H+ + stearate + sn-glycero-3-phosphoethanolamine in the cytoplasm. LPE phospholipase B (18:0), cell envelope, encoded by PLB2 or PLB1.
- H2O + phosphatidylethanolamine (1-18:1, 2-16:1) -> H+ + palmitoleate + 1-acylglycerophosphoethanolamine (18:1) in the cytoplasm. PE phospholipase B (1-18:1, 2-16:1), cell envelope, encoded by PLB2 or PLB1.
- H2O + 1-acylglycerophosphoethanolamine (18:1) -> H+ + oleate + sn-glycero-3-phosphoethanolamine in the cytoplasm. LPE phospholipase B (18:1), cell envelope, encoded by PLB2 or PLB1.
- H2O + phosphatidylethanolamine (1-16:0, 2-18:1) -> H+ + oleate + 1-acylglycerophosphoethanolamine (16:0) in the cytoplasm. PE phospholipase B (1-16:0, 2-18:1), cell envelope, encoded by PLB2 or PLB1.
- H2O + phosphatidylethanolamine (1-16:1, 2-18:1) -> H+ + oleate + 1-acylglycerophosphoethanolamine (16:1) in the cytoplasm. PE phospholipase B (1-16:1, 2-18:1), cell envelope, encoded by PLB2 or PLB1.
- H2O + phosphatidylethanolamine (1-18:0, 2-18:1) -> H+ + oleate + 1-acylglycerophosphoethanolamine (18:0) in the cytoplasm. PE phospholipase B (1-18:0, 2-18:1), cell envelope, encoded by PLB2 or PLB1.
- H2O + phosphatidylethanolamine (1-18:1, 2-18:1) -> H+ + oleate + 1-acylglycerophosphoethanolamine (18:1) in the cytoplasm. PE phospholipase B (1-18:1, 2-18:1), cell envelope, encoded by PLB2 or PLB1.
- H2O + phosphatidyl-L-serine (1-16:0, 2-16:1) -> H+ + palmitoleate + 1-acylglycerophosphoserine (16:0) in the cytoplasm. PS phospholipase B (1-16:0, 2-16:1), cell envelope, encoded by PLB2 or PLB3.
- H2O + 1-acylglycerophosphoserine (16:0) -> H+ + palmitate + sn-glycero-3-phosphoserine in the cytoplasm. LPS phospholipase B (16:0), cell envelope, encoded by PLB2 or PLB3.
- H2O + phosphatidyl-L-serine (1-16:1, 2-16:1) -> H+ + palmitoleate + 1-acylglycerophosphoserine (16:1) in the cytoplasm. PS phospholipase B (1-16:1, 2-16:1), cell envelope, encoded by PLB2 or PLB3.
- H2O + 1-acylglycerophosphoserine (16:1) -> H+ + palmitoleate + sn-glycero-3-phosphoserine in the cytoplasm. LPS phospholipase B (16:1), cell envelope, encoded by PLB2 or PLB3.
- H2O + phosphatidyl-L-serine (1-18:0, 2-16:1) -> H+ + palmitoleate + 1-acylglycerophosphoserine (18:0) in the cytoplasm. PS phospholipase B (1-18:0, 2-16:1), cell envelope, encoded by PLB2 or PLB3.
- H2O + 1-acylglycerophosphoserine (18:0) -> H+ + stearate + sn-glycero-3-phosphoserine in the cytoplasm. LPS phospholipase B (18:0), cell envelope, encoded by PLB2 or PLB3.
- H2O + phosphatidyl-L-serine (1-18:1, 2-16:1) -> H+ + palmitoleate + 1-acylglycerophosphoserine (18:1) in the cytoplasm. PS phospholipase B (1-18:1, 2-16:1), cell envelope, encoded by PLB2 or PLB3.
- H2O + 1-acylglycerophosphoserine (18:1) -> H+ + oleate + sn-glycero-3-phosphoserine in the cytoplasm. LPS phospholipase B (18:1), cell envelope, encoded by PLB2 or PLB3.
- H2O + phosphatidyl-L-serine (1-16:0, 2-18:1) -> H+ + oleate + 1-acylglycerophosphoserine (16:0) in the cytoplasm. PS phospholipase B (1-16:0, 2-18:1), cell envelope, encoded by PLB2 or PLB3.
- H2O + phosphatidyl-L-serine (1-16:1, 2-18:1) -> H+ + oleate + 1-acylglycerophosphoserine (16:1) in the cytoplasm. PS phospholipase B (1-16:1, 2-18:1), cell envelope, encoded by PLB2 or PLB3.
- H2O + phosphatidyl-L-serine (1-18:0, 2-18:1) -> H+ + oleate + 1-acylglycerophosphoserine (18:0) in the cytoplasm. PS phospholipase B (1-18:0, 2-18:1), cell envelope, encoded by PLB2 or PLB3.
- H2O + phosphatidyl-L-serine (1-18:1, 2-18:1) -> H+ + oleate + 1-acylglycerophosphoserine (18:1) in the cytoplasm. PS phospholipase B (1-18:1, 2-18:1), cell envelope, encoded by PLB2 or PLB3.
- 1-phosphatidyl-1D-myo-inositol (1-18:1, 2-18:1) + H2O -> H+ + oleate + 1-acylglycerophosphoinositol (18:1) in the cytoplasm. PI phospholipase B (1-18:1, 2-18:1), cell envelope, encoded by PLB3.
- H2O + 1-acylglycerophosphoinositol (18:1) -> 2 H+ + oleate + 1-(sn-glycero-3-phospho)-1D-myo-inositol in the cytoplasm. LPI phospholipase B (18:1), cell envelope, encoded by PLB3. model.S(600,1755) curated (PR #222)
- H2O + phosphatidylglycerol (1-16:1, 2-18:1) -> 2 H+ + glycerol 3-phosphate + diglyceride (1-16:1, 2-18:1) in the cytoplasm. PG phospholipase C (1-16:1, 2-18:1), mitochondrial membrane, encoded by PGC1. model.S(1588,1777) curated (PR #222)
- H+ + phosphatidylcholine (1-16:0, 2-16:1) + H2O -> choline + phosphatidate (1-16:0, 2-16:1) in the cytoplasm. PC phospholipase D (1-16:0, 2-16:1), cell envelope, encoded by SPO14. model.S(600,1778) curated (PR #222)
- H+ + H2O + phosphatidylcholine (1-16:1, 2-16:1) -> choline + phosphatidate (1-16:1, 2-16:1) in the cytoplasm. PC phospholipase D (1-16:1, 2-16:1), cell envelope, encoded by SPO14. model.S(600,1779) curated (PR #222)
- H+ + H2O + phosphatidylcholine (1-18:0, 2-16:1) -> choline + phosphatidate (1-18:0, 2-16:1) in the cytoplasm. PC phospholipase D (1-18:0, 2-16:1), cell envelope, encoded by SPO14. model.S(600,1780) curated (PR #222)
- H+ + H2O + phosphatidylcholine (1-18:1, 2-16:1) -> choline + phosphatidate (1-18:1, 2-16:1) in the cytoplasm. PC phospholipase D (1-18:1, 2-16:1), cell envelope, encoded by SPO14. model.S(600,1781) curated (PR #222)
- H+ + H2O + phosphatidylcholine (1-16:0, 2-18:1) -> choline + phosphatidate (1-16:0, 2-18:1) in the cytoplasm. PC phospholipase D (1-16:0, 2-18:1), cell envelope, encoded by SPO14. model.S(600,1782) curated (PR #222)
- H+ + H2O + phosphatidylcholine (1-16:1, 2-18:1) -> choline + phosphatidate (1-16:1, 2-18:1) in the cytoplasm. PC phospholipase D (1-16:1, 2-18:1), cell envelope, encoded by SPO14. model.S(600,1783) curated (PR #222)
- H+ + H2O + phosphatidylcholine (1-18:0, 2-18:1) -> choline + phosphatidate (1-18:0, 2-18:1) in the cytoplasm. PC phospholipase D (1-18:0, 2-18:1), cell envelope, encoded by SPO14. model.S(600,1784) curated (PR #222)
- H+ + H2O + phosphatidylcholine (1-18:1, 2-18:1) -> choline + phosphatidate (1-18:1, 2-18:1) in the cytoplasm. PC phospholipase D (1-18:1, 2-18:1), cell envelope, encoded by SPO14. model.S(600,1785) curated (PR #222)
- monolysocardiolipin (2-16:1, 3-16:1, 4-18:1) + phosphatidylcholine (1-16:1, 2-18:1) <-> cardiolipin (1-18:1, 2-16:1, 3-16:1, 4-18:1) + 1-acylglycerophosphocholine (16:1) in the cytoplasm. MLCL (2-16:1, 3-16:1, 4-18:1):PC (1-16:1, 2-18:1) acyltransferase, mitochondrial membrane, encoded by TAZ1.
- monolysocardiolipin (1-18:1, 2-16:1, 4-16:1) + phosphatidylcholine (1-16:1, 2-18:1) <-> cardiolipin (1-18:1, 2-16:1, 3-18:1, 4-16:1) + 1-acylglycerophosphocholine (16:1) in the cytoplasm. MLCL (1-18:1, 2-16:1, 4-16:1):PC (1-16:1, 2-18:1) acyltransferase, mitochondrial membrane, encoded by TAZ1.
- 1-acylglycerophosphocholine (16:1) + palmitoleoyl-CoA(4-) -> phosphatidylcholine (1-16:1, 2-16:1) + coenzyme A in the cytoplasm. lysoPC acyltransferase (1-16:1, 2-16:1), mitochondrial membrane, no gene assigned.
- 1-acylglycerophosphocholine (16:1) + oleoyl-CoA -> phosphatidylcholine (1-16:1, 2-18:1) + coenzyme A in the cytoplasm. lysoPC acyltransferase (1-16:1, 2-18:1), mitochondrial membrane, no gene assigned.

Genes: GUT2, GPD1, GPD2, CDS1, CHO1, PSD1, PSD2, CHO2, OPI3, DGK1, EPT1, CPT1, PGS1, GEP4, CRD1, CLD1, TAZ1, PLB2, PLB1, PLB3, PGC1, SPO14